AGORA2 Enterococcus faecalis UAA906: Biotin metabolism
Organism: Enterococcus faecalis UAA906
3 reactions and 4 genes.

reaction | equation | compartment | EC | gene rule | PMID
8-amino-7-oxononanoate synthase | L-alanine + H+ + Pimeloyl-CoA <-> 8-Amino-7-oxononanoate + CO2 + CoA | cytosol | 2.3.1.47 | - | -
adenosylmethionine-8-amino-7-oxononanoate transaminase | 8-Amino-7-oxononanoate + S-Adenosyl-L-methionine <-> S-Adenosyl-4-methylthio-2-oxobutanoate + 7,8-Diaminononanoate | cytosol | 2.6.1.62 | 1157375.3.2505.peg | -
biotin-carboxyl-carrier-protein:carbon-dioxide ligase (ADP-forming) | Holocarboxylase (biotin covalent bound to Lys residue of apoC) + ATP + Bicarbonate -> ADP + Carboxybiotin-carboxyl-carrier protein + H+ + phosphate | cytosol | - | SCQ_RS14820 and unknown gene and SCQ_RS16370 and SCQ_RS14830 | -